Peptidoglycan biosynthesis in Streptococcus sanguinis SK36
Subsystem of KBase model GCF_000014205.1, a genome-scale metabolic model of Streptococcus sanguinis SK36. It holds 7 reactions and 4 genes.
The model file names no subsystems; reactions are grouped by the subsystem or pathway that their identifiers have in BiGG, VMH, KEGG or MetaCyc, so a group may be only a fragment of its pathway.

- H2O + Bactoprenyl diphosphate -> Phosphate + 2 H+ + Undecaprenylphosphate in the cytosol. Undecaprenyl-diphosphate phosphohydrolase (EC 3.6.1.27), encoded by SSA_1959. KEGG R05627.
- Undecaprenylphosphate + UDPMurAc(oyl-L-Ala-D-gamma-Glu-L-Lys-D-Ala-D-Ala) <-> UMP + MurAc(oyl-L-Ala-D-gamma-Glu-L-Lys-D-Ala-D-Ala)-diphospho- undecaprenol in the cytosol. UDPMurAc(oyl-L-Ala-D-gamma-Glu-L-Lys-D-Ala-D-Ala):undecaprenyl-phosphate phospho-N-acetylmuramoyl-pentapeptide-transferase (EC 2.7.8.13), encoded by SSA_1870. KEGG R05629.
- Undecaprenylphosphate + UDP-N-acetylmuramoyl-L-alanyl-D-glutamyl-6-carboxy-L-lysyl-D-alanyl- D-alanine <-> UMP + Undecaprenyl-diphospho-N-acetylmuramoyl-L-alanyl-D-glutamyl-meso-2-6-diaminopimeloyl-D-alanyl-D-alanine in the cytosol. UDP-N-acetylmuramoyl-L-alanyl-gamma-D-glutamyl-meso-2,6-diaminopimeloyl-D-alanyl-D-alanine:undecaprenyl-phosphate phospho-N-acetylmuramoyl-pentapeptide-transferase (EC 2.7.8.13), encoded by SSA_1870. KEGG R05630.
- UDP-N-acetylglucosamine + Undecaprenyl-diphospho-N-acetylmuramoyl-L-alanyl-D-glutamyl-meso-2-6-diaminopimeloyl-D-alanyl-D-alanine <-> UDP + Undecaprenyl-diphospho-N-acetylmuramoyl--N-acetylglucosamine-L-ala-D-glu-meso-2-6-diaminopimeloyl-D-ala-D-ala in the cytosol. UDP-N-acetyl-D-glucosamine:undecaprenyl-diphospho-N-acetylmuramoyl-L-alanyl-gamma-D-glutamyl-meso-2,6-diaminopimeloyl-D-alanyl-D-alanine 4-beta-N-acetylglucosaminlytransferase (EC 2.4.1.227), encoded by SSA_0653. KEGG R05032.
- ATP + NH3 + Undecaprenyl-diphospho-N-acetylmuramoyl--N-acetylglucosamine-L-ala-D-glu-meso-2-6-diaminopimeloyl-D-ala-D-ala -> ADP + Phosphate + H+ + Undecaprenyl-diphospho-N-acetylmuramoyl-(N-acetylglucosamine)-L-alanyl-D-glutaminyl-meso-2,6-diaminopimeloyl-D-alanyl-D-alanine in the cytosol. Undecaprenyl-diphospho-N-acetylmuramoyl-(N-acetylglucosamine)- (EC 6.3.1.2), encoded by SSA_0307.
- UDP-N-acetylglucosamine + MurAc(oyl-L-Ala-D-gamma-Glu-L-Lys-D-Ala-D-Ala)-diphospho- undecaprenol <-> UDP + Undecaprenyl-diphospho-N-acetylmuramoyl-(N-acetylglucosamine)-L-alanyl-gamma-D-glutamyl-L-lysyl-D-alanyl-D-alanine in the cytosol. UDP-N-acetyl-D-glucosamine:N-acetyl-alpha-D-muramyl(oyl-L-Ala-gamma-D-Glu-L-Lys-D-Ala-D-Ala)-diphosphoundecaprenol 4-beta-N-acetylglucosaminlytransferase (EC 2.4.1.227), encoded by SSA_0653. KEGG R05662.
- ATP + NH3 + Undecaprenyl-diphospho-N-acetylmuramoyl-(N-acetylglucosamine)-L-alanyl-gamma-D-glutamyl-L-lysyl-D-alanyl-D-alanine -> ADP + Phosphate + H+ + Undecaprenyl-diphospho-N-acetylmuramoyl-(N-acetylglucosamine)-L-alanyl-D-isoglutaminyl-L-lysyl-D-alanyl-D-alanine in the cytosol. Undecaprenyl-diphospho-N-acetylmuramoyl-(N-acetylglucosamine)-L-alanyl-gamma-D-glutamyl-L-lysyl-D-alanyl-D-alanine:ammonia ligase (ADP-forming) (EC 6.3.5.-), encoded by SSA_0307. KEGG R05030.